One subsystem of AGORA2 Escherichia coli 541 1, a genome-scale metabolic model of Escherichia coli 541 1, version 2.01: 5 reactions and 6 genes.

- D-arabino-6-Phospho-hex-3-ulose <-> D-Fructose 6-phosphate in the cytosol. 6-phospho-3-hexuloisomerase (EC 5.3.1.27), encoded by WP_001149592.1 or EC5411_RS21805.
- alpha,beta-Dihydroxyethyl-ThDP + formaldehyde <-> glycerone + proton + Thiamine diphosphate in the cytosol. alpha,beta-Dihydroxyethyl-TPP:formaldehyde glycolaldehydetransferase, encoded by WP_000006806.1.
- formaldehyde + D-xylulose 5-phosphate(2-) <-> glycerone + Glyceraldehyde 3-phosphate in the cytosol. D-Xylulose-5-phosphate:formaldehyde glycolaldehydetransferase, encoded by WP_000006806.1.
- hydroxymethylglutathione + Nicotinamide adenine dinucleotide <-> S-formylglutathionate(1-) + proton + Nicotinamide adenine dinucleotide - reduced in the cytosol. formaldehyde dehydrogenase (EC 1.1.1, 1.1.1.284), encoded by EC5411_RS17050 or WP_000842102.1.
- S-(hydroxymethyl)glutathione(1-) + Nicotinamide adenine dinucleotide phosphate <-> S-formylglutathionate(1-) + proton + Nicotinamide adenine dinucleotide phosphate - reduced in the cytosol. S-(hydroxymethyl)glutathione:NADP+ oxidoreductase (EC 1.1.1.284), encoded by WP_000646152.1 or (EC5411_RS17050 or WP_000842102.1).

Genes: WP_001149592.1, EC5411_RS21805, WP_000006806.1, EC5411_RS17050, WP_000842102.1, WP_000646152.1

Subsystem: Methane metabolism